L-carnitine degradation III in an organism or community that the file does not name
Subsystem of filtered-Reactions.tbl (DriesClose/Validation-PaRMMoSaHN), a genome-scale metabolic model of an organism or community that the file does not name. It holds 4 reactions and 4 genes.

1. (S)-malate:NAD+ oxidoreductase (decarboxylating) (rxn00159_c0), EC 1.1.1.38
   NAD + L-Malate → CO2 + Pyruvate + NADH  (cytosol)
   Genes: BCPNCO_08235 or BCPNCO_08270

2. oxaloacetate carboxy-lyase (pyruvate-forming) (rxn00162_c0), EC 1.1.1.38
   H+ + Oxaloacetate → CO2 + Pyruvate  (cytosol)
   Genes: BCPNCO_13535 or BCPNCO_08235 or BCPNCO_08270

3. Acetaldehyde:NADP+ oxidoreductase (rxn00507_c0), EC 1.2.1.5
   H2O + NADP + Acetaldehyde → 2 H+ + NADPH + Acetate  (cytosol)
   Genes: BCPNCO_18690

4. 6-Oxohexanoate:NADP oxidoreductase (rxn03455_c0), EC 1.2.1.63
   H2O + NADP + 6-Oxohexanoate ⇌ 2 H+ + NADPH + Adipate  (cytosol)
   Genes: BCPNCO_18690

Genes: BCPNCO_08235, BCPNCO_08270, BCPNCO_13535, BCPNCO_18690